Glyoxylate and dicarboxylate metabolism in an organism or community that the file does not name
Subsystem of PS (uditakankananonononono/mega27-02-virtual-cell), a genome-scale metabolic model of an organism or community that the file does not name. It holds 3 reactions and 7 genes.
The model file names no subsystems; reactions are grouped by the subsystem or pathway that their identifiers have in BiGG, VMH, KEGG or MetaCyc, so a group may be only a fragment of its pathway.

1. Glycolate oxidase (GLYCTO1), EC 1.1.3.15
   Glycolate + O2 -> Glyoxylate + Hydrogen peroxide  (cytosol)
   Genes: Dsui_0736 or (Dsui_3413 and Dsui_3414 and Dsui_3415)
   Rhea 25311, 25312; KEGG R00475; MetaNetX MNXR100338

2. Glycine oxidase (GLYO1), EC 1.4.3.19, 1.4.3.3
   Glycine + H2O + O2 -> Glyoxylate + Hydrogen peroxide + Ammonium  (cytosol)
   Genes: Dsui_2868
   Rhea 11532, 11533; KEGG R00366; MetaNetX MNXR100352

3. (3R)-3-Hydroxybutanoyl-CoA hydro-lyase (HBCHLR), EC 4.2.1.55
   (R)-3-Hydroxybutyryl-CoA <-> Crotonoyl-CoA + H2O  (cytosol)
   Genes: Dsui_3528 or Dsui_3529
   MetaNetX MNXR94890